Gut microbiome atlas model msp_1456c: Reactions with no subsystem (part 2 of 2)
Organism: Porphyromonas endodontalis (metagenomic species pangenome msp_1456c)
214 reactions.

102. 2'-Deoxyribonucleoside triphosphate:oxydized-thioredoxin (rxn06648), EC 1.17.4.2
   Ribonucleoside triphosphate + trdrd -> H2O + 2'-Deoxyribonucleoside triphosphate + trdox  (cytosol)

103. rxn06889, EC 1.1.1.1
   cis-3-Chloro-2-propene-1-ol -> 2 H+ + cis-3-Chloroallyl aldehyde  (cytosol)

104. rxn07056, EC 3.5.1.1, 3.5.1.2, 3.5.1.3, 3.5.1.4, 3.5.1.5, 3.5.1.6, 3.5.1.12, 3.5.1.19, 3.5.1.20, 3.5.1.29, 3.5.1.30, 3.5.1.35, 3.5.1.38, 3.5.1.42, 3.5.1.43, 3.5.1.44
   H2O + Amide -> NH3 + Carboxylic acid  (cytosol)

105. rxn07059, EC 3.5.3.5, 3.5.3.6, 3.5.3.9, 3.5.3.12, 3.5.3.13
   NH3 + Amide -> H2O + H+ + Amidines  (cytosol)

106. 3-oxoacyl-[acyl-carrier-protein] reductase (n-C12:1) (rxn07987), EC 1.1.1.100
   NADPH + H+ + 3-oxo-cis-dodec-5-enoyl-[acyl-carrier protein] -> NADP + (R)-3-hydroxy-cis-dodec-5-enoyl-[acyl-carrier protein]  (cytosol)

107. 3-oxoacyl-[acyl-carrier-protein] reductase (n-C14:1) (rxn07989), EC 1.1.1.100
   NADPH + H+ + 3-oxo-cis-myristol-7-eoyl-[acyl-carrier protein] -> NADP + (R)-3-hydroxy-cis-myristol-7-eoyl-[acyl-carrier protein]  (cytosol)

108. 3-oxoacyl-[acyl-carrier-protein] reductase (n-C16:1) (rxn07991), EC 1.1.1.100
   NADPH + H+ + 3-oxo-cis-palm-9-eoyl-[acyl-carrier protein] -> NADP + (R)-3-hydroxy-cis-palm-9-eoyl-[acyl-carrier protein]  (cytosol)

109. 3-oxoacyl-[acyl-carrier-protein] reductase (n-C18:0) (rxn07992), EC 1.1.1.100
   NADPH + H+ + 3-Oxooctadecanoyl-[acyl-carrier protein] -> NADP + R-3-Hydroxyoctadecanoyl-acyl-carrierprotein-  (cytosol)

110. 3-oxoacyl-[acyl-carrier-protein] reductase (n-C18:1) (rxn07993), EC 1.1.1.100
   NADPH + H+ + 3-oxo-cis-vacc-11-enoyl-[acyl-carrier protein] -> NADP + (R)-3-hydroxy-cis-vacc-11-enoyl-[acyl-carrier protein]  (cytosol)

111. 3-oxoacyl-[acyl-carrier-protein] reductase (n-C4:0) (rxn07994), EC 1.1.1.100
   NADPH + H+ + Acetoacetyl-ACP -> NADP + (R)-3-Hydroxyacyl-[acyl-carrier protein]  (cytosol)

112. adentylate kinase (ITP) (rxn08067), EC 2.7.4.3
   AMP + ITP <-> ADP + IDP  (cytosol)

113. 1-tetradecanoyl-sn-glycerol 3-phosphate O-acyltransferase (n-C12:0) (rxn08083), EC 2.3.1.51
   Dodecanoyl-ACP + 1-dodecanoyl-sn-glycerol 3-phosphate -> ACP + 1,2-didodecanoyl-sn-glycerol 3-phosphate  (cytosol)

114. 1-tetradec-7-enoyl-sn-glycerol 3-phosphate O-acyltransferase (n-C14:1) (rxn08085), EC 2.3.1.51
   Tetradecenoyl-ACP + 1-tetradec-7-enoyl-sn-glycerol 3-phosphate <-> ACP + 1,2-ditetradec-7-enoyl-sn-glycerol 3-phosphate  (cytosol)

115. 1-octadec-7-enoyl-sn-glycerol 3-phosphate O-acyltransferase (n-C18:1) (rxn08089), EC 2.3.1.51
   Octadecenoyl-ACP + 1-octadec-11-enoyl-sn-glycerol 3-phosphate <-> ACP + 1,2-dioctadec-11-enoyl-sn-glycerol 3-phosphate  (cytosol)

116. 1-tetradecanoyl-sn-glycerol 3-phosphate O-acyltransferase (n-C14:0) (rxn08084), EC 2.3.1.51
   Myristoyl-ACP + 1-tetradecanoyl-sn-glycerol 3-phosphate -> ACP + 1,2-ditetradecanoyl-sn-glycerol 3-phosphate  (cytosol)

117. 1-hexadecanoyl-sn-glycerol 3-phosphate O-acyltransferase (n-C16:0) (rxn08086), EC 2.3.1.51
   Palmitoyl-ACP + 1-hexadecanoyl-sn-glycerol 3-phosphate -> ACP + 1,2-dihexadecanoyl-sn-glycerol 3-phosphate  (cytosol)

118. 4-amino-2-methyl-5-phosphomethylpyrimidine synthetase (rxn08131)
   H2O + NAD + AIR -> NADH + 2 Formate + 4 H+ + 4-Amino-5-phosphomethyl-2-methylpyrimidine  (cytosol)

119. Biotin synthase (rxn08180), EC 2.8.1.6
   S-Adenosyl-L-methionine + S + Dethiobiotin -> L-Methionine + H+ + BIOT + 5'-Deoxyadenosine  (cytosol)

120. enoyl-[acyl-carrier-protein] reductase (NADH) (n-C12:1) (rxn08386), EC 1.3.1.9
   NADH + H+ + trans-3-cis-5-dodecenoyl-[acyl-carrier protein] -> NAD + cis-dodec-5-enoyl-[acyl-carrier protein]  (cytosol)

121. enoyl-[acyl-carrier-protein] reductase (NADH) (n-C14:1) (rxn08390), EC 1.3.1.9
   NADH + H+ + trans-3-cis-7-myristoleoyl-[acyl-carrier protein] -> NAD + Tetradecenoyl-ACP  (cytosol)

122. enoyl-[acyl-carrier-protein] reductase (NADH) (n-C16:1) (rxn08394), EC 1.3.1.9
   NADH + H+ + trans-3-cis-9-palmitoleoyl-[acyl-carrier protein] -> NAD + Hexadecenoyl-ACP  (cytosol)

123. 1-hexadec-7-enoyl-sn-glycerol 3-phosphate O-acyltransferase (n-C16:1) (rxn08087), EC 2.3.1.51
   Hexadecenoyl-ACP + 1-hexadec-9-enoyl-sn-glycerol 3-phosphate -> ACP + 1,2-dihexadec-9-enoyl-sn-glycerol 3-phosphate  (cytosol)

124. enoyl-[acyl-carrier-protein] reductase (NADH) (n-C18:0) (rxn08396), EC 1.3.1.9
   NADH + H+ + trans-octadec-2-enoyl-[acyl-carrier protein] -> NAD + Octadecanoyl-ACP  (cytosol)

125. 1-octadecanoyl-sn-glycerol 3-phosphate O-acyltransferase (n-C18:0) (rxn08088), EC 2.3.1.51
   Octadecanoyl-ACP + 1-octadecanoyl-sn-glycerol 3-phosphate -> ACP + 1,2-dioctadecanoyl-sn-glycerol 3-phosphate  (cytosol)

126. enoyl-[acyl-carrier-protein] reductase (NADH) (n-C18:1) (rxn08398), EC 1.3.1.9
   NADH + H+ + trans-3-cis-11-vacceoyl-[acyl-carrier protein] -> NAD + Octadecenoyl-ACP  (cytosol)

127. 3-hydroxyacyl-CoA dehydratase (3-hydroxyoctadecanoyl-CoA) (rxn08413), EC 4.2.1.17
   H2O + (2E)-Octadecenoyl-CoA -> (S)-3-Hydroxyoctadecanoyl-CoA  (cytosol)

128. fatty-acid-CoA ligase (decanoate transport via vectoral Co-A coupling) (rxn08448), EC 6.2.1.3
   ATP + CoA + H+ + Decanoate -> PPi + AMP + Decanoyl-CoA  (cytosol)

129. fatty-acid-CoA ligase (dodecanoate transport via vectoral Co-A coupling) (rxn08449), EC 6.2.1.3
   ATP + CoA + H+ + ddca -> PPi + AMP + Lauroyl-CoA  (cytosol)

130. fatty-acid-CoA ligase (tetradecenoate transport via vectoral Co-A coupling) (rxn08451), EC 6.2.1.3
   ATP + CoA + H+ + tetradecenoate -> PPi + AMP + Tetradecenoyl-CoA  (cytosol)

131. fatty-acid-CoA ligase (hexadecenoate transport via vectoral Co-A coupling) (rxn08453), EC 6.2.1.3
   ATP + CoA + H+ + hexadecenoate -> PPi + AMP + Hexadecenoyl-CoA  (cytosol)

132. fatty-acid-CoA ligase (octadecanoate transport via vectoral Co-A coupling) (rxn08454), EC 6.2.1.3
   ATP + CoA + H+ + ocdca -> PPi + AMP + strcoa  (cytosol)

133. stearoyl-1-acylglycerol-3-phosphate O-acyltransferase (rxn10213), EC 2.3.1.51
   strcoa + 1-octadecanoyl-sn-glycerol 3-phosphate -> CoA + 1,2-dioctadecanoyl-sn-glycerol 3-phosphate  (cytosol)

134. fatty-acid-CoA ligase (octadecenoate transport via vectoral Co-A coupling) (rxn08455), EC 6.2.1.3
   ATP + CoA + H+ + octadecenoate -> PPi + AMP + Octadecenoyl-CoA  (cytosol)

135. fatty-acid-CoA ligase (hexanoate transport via vectoral Co-A coupling) (rxn08456), EC 6.2.1.3
   ATP + CoA + H+ + Hexanoate -> PPi + AMP + Hexanoyl-CoA  (cytosol)

136. fatty-acid-CoA ligase (octanoate transport via vectoral Co-A coupling) (rxn08457), EC 6.2.1.3
   ATP + CoA + H+ + octanoate -> PPi + AMP + Octanoyl-CoA  (cytosol)

137. glycogen synthase (ADPGlc) (rxn08615), EC 2.4.1.21
   ADPglucose + glycogen(n-1) <-> ADP + Glycogen  (cytosol)

138. Lysyl-tRNA synthetase (rxn08857), EC 6.1.1.6
   ATP + L-Lysine + H+ + tRNA(Lys) -> PPi + AMP + L-Lysine-tRNA (Lys)  (cytosol)

139. murein L,D-carboxypeptidase (murein5px4p) (periplasm) (rxn08926), EC 3.4.17.13
   H2O + two disacharide linked murein units, pentapeptide crosslinked tetrapeptide (A2pm->D-ala) (middle of chain) <-> Ala-Ala + two disacharide linked murein units, tripeptide crosslinked tetrapeptide (A2pm->D-ala) (middle of chain)  (cytosol)

140. murein L,D-carboxypeptidase (murein5p5p) (periplasm) (rxn08928), EC 3.4.17.13
   H2O + two linked disacharide pentapeptide murein units (uncrosslinked, middle of chain) <-> Ala-Ala + two linked disacharide pentapeptide and tripeptide murein units (uncrosslinked, middle of chain)  (cytosol)

141. 5'-nucleotidase (dIMP) (rxn09010), EC 3.1.3.5
   H2O + dIMP -> Phosphate + H+ + Deoxyinosine  (cytosol)

142. Nucleoside triphosphate tripolyhydrolase (rxn09016), EC 3.1.5.1
   H2O + GTP -> H+ + Guanosine + Triphosphate  (cytosol)

143. adenylate kinase (Inorganic triphosphate) (rxn10052), EC 2.7.4.3
   AMP + H+ + Triphosphate <-> ADP + PPi  (cytosol)

144. Phosphatidylserine syntase (n-C12:0) (rxn09205), EC 2.7.8.8
   L-Serine + CDP-1,2-didodecanoylglycerol -> CMP + H+ + phosphatidylserine didodecanoyl  (cytosol)

145. Phosphatidylserine decarboxylase (n-C12:0) (rxn09197), EC 4.1.1.65
   2 H+ + phosphatidylserine didodecanoyl <-> CO2 + phosphatidylethanolamine didodecanoyl  (cytosol)

146. Phosphatidylserine syntase (n-C14:0) (rxn09206), EC 2.7.8.8
   L-Serine + CDP-1,2-ditetradecanoylglycerol -> CMP + H+ + phosphatidylserine ditetradecanoyl  (cytosol)

147. Phosphatidylserine decarboxylase (n-C14:0) (rxn09198), EC 4.1.1.65
   2 H+ + phosphatidylserine ditetradecanoyl <-> CO2 + phosphatidylethanolamine ditetradecanoyl  (cytosol)

148. Phosphatidylserine syntase (n-C14:1) (rxn09207), EC 2.7.8.8
   L-Serine + CDP-1,2-ditetradec-7-enoylglycerol -> CMP + H+ + phosphatidylserine ditetradec-7-enoyl  (cytosol)

149. Phosphatidylserine decarboxylase (n-C14:1) (rxn09199), EC 4.1.1.65
   2 H+ + phosphatidylserine ditetradec-7-enoyl <-> CO2 + phosphatidylethanolamine ditetradec-7-enoyl  (cytosol)

150. Phosphatidylserine syntase (n-C16:0) (rxn09208), EC 2.7.8.8
   L-Serine + CDP-1,2-dihexadecanoylglycerol -> CMP + H+ + phosphatidylserine dihexadecanoyl  (cytosol)

151. Phosphatidylserine decarboxylase (n-C16:0) (rxn09200), EC 4.1.1.65
   2 H+ + phosphatidylserine dihexadecanoyl <-> CO2 + phosphatidylethanolamine dihexadecanoyl  (cytosol)

152. Phosphatidylserine syntase (n-C16:1) (rxn09209), EC 2.7.8.8
   L-Serine + CDP-1,2-dihexadec-9-enoylglycerol -> CMP + H+ + phosphatidylserine dihexadec-9-enoyl  (cytosol)

153. Phosphatidylserine decarboxylase (n-C16:1) (rxn09201), EC 4.1.1.65
   2 H+ + phosphatidylserine dihexadec-9-enoyl <-> CO2 + phosphatidylethanolamine dihexadec-9enoyl  (cytosol)

154. Phosphatidylserine syntase (n-C18:0) (rxn09210), EC 2.7.8.8
   L-Serine + CDP-1,2-dioctadecanoylglycerol -> CMP + H+ + phosphatidylserine dioctadecanoyl  (cytosol)

155. Phosphatidylserine decarboxylase (n-C18:0) (rxn09202), EC 4.1.1.65
   2 H+ + phosphatidylserine dioctadecanoyl <-> CO2 + phosphatidylethanolamine dioctadecanoyl  (cytosol)

156. Phosphatidylserine syntase (n-C18:1) (rxn09211), EC 2.7.8.8
   L-Serine + CDP-1,2-dioctadec-11-enoylglycerol -> CMP + H+ + phosphatidylserine dioctadec-11-enoyl  (cytosol)

157. Phosphatidylserine decarboxylase (n-C18:1) (rxn09203), EC 4.1.1.65
   2 H+ + phosphatidylserine dioctadec-11-enoyl <-> CO2 + phosphatidylethanolamine dioctadec-11-enoyl  (cytosol)

158. UDP-N-acetyl-D-galactosamine pyrophosphohydrolase (periplasm) (rxn09340), EC 3.6.1.45
   H2O + UDP-N-acetyl-D-galactosamine -> UMP + N-Acetyl-D-galactosamine 1-phosphate  (cytosol)

159. UDP-N-acetyl-D-glucosamine pyrophosphohydrolase (periplasm) (rxn09341), EC 3.6.1.45
   H2O + UDP-N-acetylglucosamine -> UMP + N-Acetyl-D-glucosamine1-phosphate  (cytosol)

160. UDPgalactose pyrophosphohydrolase (rxn09348), EC 3.6.1.45
   H2O + UDP-galactose -> UMP + D-Galactose 1-phosphate  (cytosol)

161. UDP-D-glucuronate pyrophosphohydrolase (periplasm) (rxn09355), EC 3.6.1.45
   H2O + UDPglucuronate -> UMP + D-Glucuronate 1-phosphate  (cytosol)

162. fatty-acid--CoA ligase (n-C26:0), peroxisomal (rxn09445), EC 6.2.1.3
   ATP + CoA + H+ + hexacosanoate -> PPi + AMP + Hexacosanoyl-CoA  (cytosol)

163. fatty-acid--CoA ligase (n-C24:0), peroxisomal (rxn09446), EC 6.2.1.3
   ATP + CoA + H+ + tetracosanoate -> PPi + AMP + Lignoceroyl-CoA  (cytosol)

164. fatty-acid--CoA ligase (octadecynoate) (rxn09447), EC 6.2.1.3
   ATP + CoA + H+ + octadecynoate -> PPi + AMP + Octadecynoyl-CoA  (cytosol)

165. 3-hydroxyacyl-CoA dehydratase (3-hydroxyhexacosyl-CoA), peroxisomal (rxn09473), EC 4.2.1.17
   H2O + trans-Hexacos-2-enoyl-CoA <-> (S)-3-Hydroxyhexacosyl-CoA  (cytosol)

166. Glucokinase (rxn09502), EC 2.7.1.2
   ATP + D-Glucose -> ADP + beta-D-Glucose 6-phosphate  (cytosol)

167. biotin synthase (rxn09531), EC 2.8.1.6
   S + Dethiobiotin -> 2 H+ + BIOT  (cytosol)

168. mevalonate kinase (gtp) (rxn09615), EC 2.7.1.36
   GTP + Mevalonic acid -> GDP + 5-phosphomevalonate  (cytosol)

169. phosphopantothenate-cysteine ligase (rxn10003), EC 6.3.2.5
   CTP + L-Cysteine + 4-phosphopantothenate -> Phosphate + H+ + CDP + (R)-4'-Phosphopantothenoyl-L-cysteine  (cytosol)

170. fatty-acid--CoA ligase (Iso-C16:1) (rxn10019), EC 6.2.1.3
   ATP + CoA + Fatty acid (Iso-C16:1) -> PPi + AMP + Iso-C16:1 CoA  (cytosol)

171. fatty-acid--CoA ligase (anteiso-C17:1) (rxn10020), EC 6.2.1.3
   ATP + CoA + Fatty acid (Anteiso-C17:1) -> PPi + AMP + Anteiso-C17:1 CoA  (cytosol)

172. fatty-acid--CoA ligase (Iso-C17:1) (rxn10021), EC 6.2.1.3
   ATP + CoA + Fatty acid (Iso-C17:1) -> PPi + AMP + Iso-C17:1 CoA  (cytosol)

173. NAD kinase (GTP) (rxn10056), EC 2.7.1.23
   NAD + GTP -> NADP + GDP  (cytosol)

174. NAD kinase (dGTP) (rxn10058), EC 2.7.1.23
   NAD + dGTP -> NADP + dGDP  (cytosol)

175. rxn90002, EC 2.7.2.3
   H+ + 3-Phosphoglycerate + dGTP <-> 1,3-Bisphospho-D-glycerate + dGDP  (cytosol)

176. rxn90003, EC 2.7.2.3
   H+ + dATP + 3-Phosphoglycerate <-> dADP + 1,3-Bisphospho-D-glycerate  (cytosol)

177. NAD kinase (dTTP) (rxn10060), EC 2.7.1.23
   NAD + TTP -> NADP + dTDP  (cytosol)

178. Phosphatidylserine syntase (Ecoli) (rxn10111), EC 2.7.8.8
   L-Serine + CDP-diacylglycerol -> CMP + phosphatidylserine (Ecoli)  (cytosol)

179. Phosphatidylserine decarboxylase (Ecoli) (rxn10110), EC 4.1.1.65
   H+ + phosphatidylserine (Ecoli) -> CO2 + Phosphatidylethanolamine (Ecoli)  (cytosol)

180. palmitoyl-1-acylglycerol-3-phosphate O-acyltransferase (rxn10211), EC 2.3.1.51
   Palmitoyl-CoA + 1-hexadecanoyl-sn-glycerol 3-phosphate -> CoA + 1,2-dihexadecanoyl-sn-glycerol 3-phosphate  (cytosol)

181. myristoyl-1-acylglycerol-3-phosphate O-acyltransferase (rxn10212), EC 2.3.1.51
   Myristoyl-CoA + 1-tetradecanoyl-sn-glycerol 3-phosphate -> CoA + 1,2-ditetradecanoyl-sn-glycerol 3-phosphate  (cytosol)

182. isoheptadecanoyl-CDPdiacylglycerol-serine O-phosphatidyltransferase (rxn10226), EC 2.7.8.8
   L-Serine + CDP-1,2-diisoheptadecanoylglycerol -> CMP + H+ + Diisoheptadecanoylphosphatidylserine  (cytosol)

183. anteisoheptadecanoyl-CDPdiacylglycerol-serine O-phosphatidyltransferase (rxn10227), EC 2.7.8.8
   L-Serine + CDP-1,2-dianteisoheptadecanoylglycerol -> CMP + H+ + Dianteisoheptadecanoylphosphatidylserine  (cytosol)

184. isotetradecanoyl-CDPdiacylglycerol-serine O-phosphatidyltransferase (rxn10228), EC 2.7.8.8
   L-Serine + CDP-1,2-diisotetradecanoylglycerol -> CMP + H+ + Diisotetradecanoylphosphatidylserine  (cytosol)

185. isopentadecanoyl-CDPdiacylglycerol-serine O-phosphatidyltransferase (rxn10229), EC 2.7.8.8
   L-Serine + CDP-1,2-diisopentadecanoylglycerol -> CMP + H+ + Diisopentadecanoylphosphatidylserine  (cytosol)

186. anteisopentadecanoyl-CDPdiacylglycerol-serine O-phosphatidyltransferase (rxn10230), EC 2.7.8.8
   L-Serine + CDP-1,2-dianteisopentadecanoylglycerol -> CMP + H+ + Dianteisopentadecanoylphosphatidylserine  (cytosol)

187. isohexadecanoyl-CDPdiacylglycerol-serine O-phosphatidyltransferase (rxn10231), EC 2.7.8.8
   L-Serine + CDP-1,2-diisohexadecanoylglycerol -> CMP + H+ + Diisohexadecanoylphosphatidylserine  (cytosol)

188. isoheptadecanoyl-phosphatidylserine decarboxylase (rxn10232), EC 4.1.1.65
   CO2 + Diisoheptadecanoylphosphatidylethanolamine -> 2 H+ + Diisoheptadecanoylphosphatidylserine  (cytosol)

189. anteisoheptadecanoyl-phosphatidylserine decarboxylase (rxn10233), EC 4.1.1.65
   CO2 + Dianteisoheptadecanoylphosphatidylethanolamine -> 2 H+ + Dianteisoheptadecanoylphosphatidylserine  (cytosol)

190. isotetradecanoyl-phosphatidylserine decarboxylase (rxn10234), EC 4.1.1.65
   CO2 + Diisotetradecanoylphosphatidylethanolamine -> 2 H+ + Diisotetradecanoylphosphatidylserine  (cytosol)

191. isopentadecanoyl-phosphatidylserine decarboxylase (rxn10235), EC 4.1.1.65
   CO2 + Diisopentadecanoylphosphatidylethanolamine -> 2 H+ + Diisopentadecanoylphosphatidylserine  (cytosol)

192. anteisopentadecanoyl-phosphatidylserine decarboxylase (rxn10236), EC 4.1.1.65
   CO2 + Dianteisopentadecanoylphosphatidylethanolamine -> 2 H+ + Dianteisopentadecanoylphosphatidylserine  (cytosol)

193. isohexadecanoyl-phosphatidylserine decarboxylase (rxn10237), EC 4.1.1.65
   CO2 + Diisohexadecanoylphosphatidylethanolamine -> 2 H+ + Diisohexadecanoylphosphatidylserine  (cytosol)

194. fatty-acid--CoA ligase (Iso-C14:0) (rxn10404), EC 6.2.1.3
   ATP + CoA + H+ + fa1 -> PPi + AMP + Iso-C14:0 CoA  (cytosol)

195. fatty-acid--CoA ligase (anteiso-C15:0) (rxn10405), EC 6.2.1.3
   ATP + CoA + H+ + fa4 -> PPi + AMP + Anteiso-C15:0 CoA  (cytosol)

196. fatty-acid--CoA ligase (Iso-C15:0) (rxn10406), EC 6.2.1.3
   ATP + CoA + H+ + fa3 -> PPi + AMP + Iso-C15:0 CoA  (cytosol)

197. fatty-acid--CoA ligase (Iso-C16:0) (rxn10407), EC 6.2.1.3
   ATP + CoA + H+ + fa6 -> PPi + AMP + Iso-C16:0 CoA  (cytosol)

198. fatty-acid--CoA ligase (anteiso-C17:0) (rxn10408), EC 6.2.1.3
   ATP + CoA + H+ + fa12 -> PPi + AMP + Anteiso-C17:0 CoA  (cytosol)

199. fatty-acid--CoA ligase (Iso-C17:0) (rxn10409), EC 6.2.1.3
   ATP + CoA + H+ + fa11 -> PPi + AMP + Iso-C17:0 CoA  (cytosol)

200. 3-dehydroquinate dehydratase (rxn11213)
   5-Dehydroquinate -> H2O + 5-Dehydroshikimate  (cytosol)

201. Shikimate:NADP+ 5-oxidoreductase (rxn01741), EC 1.1.1.25
   NADPH + H+ + 5-Dehydroshikimate -> NADP + Shikimate  (cytosol)

202. S-Adenosyl-L-methionine:tRNA (guanosine-2'-O-)-methyltransferase (rxn11564), EC 2.1.1.34
   S-Adenosyl-L-methionine + tRNA guanine -> S-Adenosyl-homocysteine + H+ + tRNA containing 2'-O-methylguanosine  (cytosol)

203. ferrochelatase (rxn12218)
   Fe2+ + Protoporphyrin <-> Heme + 2 H+  (cytosol)

204. 3-Hydroxybutyryl-CoA-hydratase (rxn13420)
   H2O + Crotonyl-CoA <-> 3-Hydroxybutyryl-CoA  (cytosol)

205. 3-Hydroxybutyryl-CoA-reductase (rxn13421)
   NAD + 3-Hydroxybutyryl-CoA <-> NADH + H+ + Acetoacetyl-CoA  (cytosol)

206. ferredoxin-NADP reductase (rxn13705), EC 1.18.1.2
   NADP + H+ + ferrodoxin (reduced form 4:2) <-> NADPH + ferrodoxin (oxidized form 4:2)  (cytosol)

207. Spermidine dehydrogenase (rxn13906)
   4-Aminobutanal + 1,3-Propanediamine + FADH2 -> H2O + FAD + Spermidine  (cytosol)

208. Peptidoglycan subunit synthesis (rxn13936)
   2 Undecaprenyl-diphospho-N-acetylmuramoyl--N-acetylglucosamine-L-ala-D-glu-meso-2-6-diaminopimeloyl-D-ala-D-ala -> 2 H+ + 2 Bactoprenyl diphosphate + two linked disacharide pentapeptide murein units (uncrosslinked, middle of chain)  (cytosol)

209. [enzyme]-S-sulfanylcysteine:tRNA-uridine sulfurtransferase(ATP-hydrolysing) (rxn14132), EC 2.8.1.4
   ATP + tRNA uridine + C15812 <-> PPi + AMP + C15811 + tRNA containing s2U  (cytosol)

210. S-Adenosyl-L-methionine:protein-L-glutamate O-methyltransferase (rxn06195), EC 2.1.1.80
   S-Adenosyl-L-methionine + Protein glutamate -> S-Adenosyl-homocysteine + Protein glutamate methyl ester  (cytosol)

211. Protein-L-glutamate-O4-methyl-ester acylhydrolase (rxn06196), EC 3.1.1.61
   H2O + Protein glutamate methyl ester <-> H+ + Methanol + Protein glutamate  (cytosol)

212. flavodoxin reductase (NADPH) (rxn08519), EC 1.18.1.2
   NADPH + H+ + flavodoxin (oxidized) <-> NADP + flavodoxin (reduced)  (cytosol)

213. ribonucleoside-triphosphate reductase (ATP) (flavodoxin) (rxn09235)
   ATP + flavodoxin (reduced) <-> H2O + dATP + flavodoxin (oxidized)  (cytosol)

214. ribonucleoside-triphosphate reductase (CTP) (flavodoxin) (rxn09237)
   CTP + flavodoxin (reduced) <-> H2O + dCTP + flavodoxin (oxidized)  (cytosol)